Amino Acid Metabolism in an organism or community that the file does not name
Subsystem of NT5068 (franciscozorrilla/melanie_screen_GEMs), a genome-scale metabolic model of an organism or community that the file does not name. It holds 4 reactions and 6 genes.
The model file names no subsystems; reactions are grouped by the subsystem or pathway that their identifiers have in BiGG, VMH, KEGG or MetaCyc, so a group may be only a fragment of its pathway.

reaction | equation | compartment | EC | gene rule | PMID
PACCOAL2: Phenylacetate-CoA ligase (hydroxyphenylacetate) | ATP + CoA + 4-Hydroxyphenylacetate => AMP + Diphosphate + 4 Hydroxyphenylacetyl CoA C29H42N7O18P3S | cytosol | 6.2.1.- | NZ_CP019962_1_3673 or NZ_CP019962_1_470 | -
PACCOAL3: Phenylacetate-CoA ligase (indoleacetate) | ATP + CoA + Indole 3 acetate => AMP + Diphosphate + S-2-(indol-3-yl)acetyl-CoA | cytosol | - | NZ_CP019962_1_3673 or NZ_CP019962_1_470 | -
PLPS: Pyridoxal-5-phosphate synthase | Glyceraldehyde 3-phosphate + L-Glutamine + Alpha-D-Ribose 5-phosphate => L-Glutamate + H+ + 3 H2O + Phosphate + Pyridoxal 5'-phosphate | cytosol | - | NZ_CP019962_1_620 and NZ_CP019962_1_621 | -
ORNTAC: Ornithine transacetylase | N2-Acetyl-L-ornithine + L-Glutamate <=> N-Acetyl-L-glutamate + Ornithine | cytosol | 2.3.1.35 | NZ_CP019962_1_2066 or NZ_CP019962_1_3484 | -